Beta oxidation of di-unsaturated fatty acids (n-6) (peroxisomal) in Homo sapiens
Subsystem of blankName (saracardoso/Metabolic_Models), a genome-scale metabolic model of Homo sapiens. It holds 19 reactions and 11 genes.

1. MAR03301, EC 1.3.3.6
   linoleoyl-CoA + O2 => H2O2 + trans,cis,cis-2,9,12-octadecatrienoyl-CoA  (peroxisome)
   Genes: ACOX3 or ACOX1
   Evidence: PMID 8973539, 10407780, 11356167 Closed in the default model.

2. MAR03302, EC 4.2.1.17
   H2O + trans,cis,cis-2,9,12-octadecatrienoyl-CoA => (3S)-3-hydroxylinoleoyl-CoA  (peroxisome)
   Genes: HADHA and EHHADH and ECI1 and ECI2
   Evidence: PMID 9920399, 10407780, 7923814, 9568246

3. MAR03304, EC 1.1.1.35, 1.1.1.211
   (3S)-3-hydroxylinoleoyl-CoA + NAD+ => 3-oxolinoleoyl-CoA + H+ + NADH  (peroxisome)
   Genes: ACAA1 and EHHADH and HSD17B4
   Evidence: PMID 7846063

4. MAR03305, EC 2.3.1.16
   3-oxolinoleoyl-CoA + CoA => acetyl-CoA + cis,cis-palmito-7,10-dienoyl-CoA  (peroxisome)
   Genes: ACAA1 and MYO5B
   Evidence: PMID 10407780, 9920399, 7923814, 9568246

5. MAR03306, EC 1.3.3.6
   cis,cis-palmito-7,10-dienoyl-CoA + O2 => H2O2 + trans,cis,cis-2,7,10-hexadecatrienoyl-CoA  (peroxisome)
   Genes: ACOX3 or ACOX1
   Evidence: PMID 8973539, 10407780, 11356167

6. MAR03307, EC 4.2.1.17
   H2O + trans,cis,cis-2,7,10-hexadecatrienoyl-CoA => (3S)-3-hydroxy-cis,cis-palmito-7,10-dienoyl-CoA  (peroxisome)
   Genes: HADHA and EHHADH and ECI1 and ECI2
   Evidence: PMID 9920399, 9568246, 7923814, 10407780, 7775433, 10407780

7. MAR03309, EC 1.1.1.35, 1.1.1.211
   (3S)-3-hydroxy-cis,cis-palmito-7,10-dienoyl-CoA + NAD+ => 3-oxo-cis,cis-7,10-hexadecadienoyl-CoA + H+ + NADH  (peroxisome)
   Genes: ACAA1 and EHHADH and HSD17B4
   Evidence: PMID 10407780, 7775433

8. MAR03310, EC 2.3.1.16
   3-oxo-cis,cis-7,10-hexadecadienoyl-CoA + CoA => acetyl-CoA + cis,cis-myristo-5,8-dienoyl-CoA  (peroxisome)
   Genes: ACAA1 and MYO5B
   Evidence: PMID 10407780, 9568246, 7923814, 9920399, 7775433, 10407780

9. MAR03311, EC 1.3.3.6
   cis,cis-myristo-5,8-dienoyl-CoA + O2 => H2O2 + trans-2-cis,cis-5,8-tetradecatrienoyl-CoA  (peroxisome)
   Genes: ACOX3 or ACOX1
   Evidence: PMID 8973539, 10407780, 11356167

10. MAR03312, EC 4.2.1.17
   H2O + trans-2-cis,cis-5,8-tetradecatrienoyl-CoA => 3(S)-hydroxy-(5Z,8Z)-tetradecadienoyl-CoA  (peroxisome)
   Genes: HADHA and EHHADH and ECI1 and ECI2
   Evidence: PMID 9920399, 10407780, 7923814, 9568246

11. MAR03314, EC 1.1.1.35, 1.1.1.211
   3(S)-hydroxy-(5Z,8Z)-tetradecadienoyl-CoA + NAD+ => 3-oxo-cis,cis-5,8-tetradecadienoyl-CoA + H+ + NADH  (peroxisome)
   Genes: ACAA1 and EHHADH and HSD17B4
   Evidence: PMID 11451959

12. MAR03315, EC 2.3.1.16
   3-oxo-cis,cis-5,8-tetradecadienoyl-CoA + CoA => acetyl-CoA + cis,cis-3,6-dodecadienoyl-CoA  (peroxisome)
   Genes: ACAA1 and MYO5B
   Evidence: PMID 10407780, 9920399, 7923814, 9568246

13. MAR03316, EC 5.3.3.8
   cis,cis-3,6-dodecadienoyl-CoA => trans,cis-lauro-2,6-dienoyl-CoA  (peroxisome)
   Genes: HADHA and EHHADH and ECI1 and ECI2
   Evidence: PMID 10407780
   KEGG R04756; MetaNetX MNXR109096

14. MAR03317, EC 4.2.1.17
   H2O + trans,cis-lauro-2,6-dienoyl-CoA => (3S)-3-hydroxydodec-cis-6-enoyl-CoA  (peroxisome)
   Genes: HADHA and EHHADH and ECI1 and ECI2
   Evidence: PMID 9920399, 10407780, 7923814, 9568246

15. MAR03319, EC 1.1.1.35, 1.1.1.211
   (3S)-3-hydroxydodec-cis-6-enoyl-CoA + NAD+ => 3-oxolaur-6-cis-enoyl-CoA + H+ + NADH  (peroxisome)
   Genes: ACAA1 and EHHADH and HSD17B4

16. MAR03320, EC 2.3.1.16
   3-oxolaur-6-cis-enoyl-CoA + CoA => 4-cis-decenoyl-CoA + acetyl-CoA  (peroxisome)
   Genes: ACAA1 and MYO5B
   Evidence: PMID 7923814, 9920399, 10407780, 9568246

17. MAR03321, EC 1.3.3.6
   4-cis-decenoyl-CoA => 2-trans-4-cis-decadienoyl-CoA + 2 H+  (peroxisome)
   Genes: ACOX3 or ACOX1
   Evidence: PMID 8973539, 10407780, 11356167

18. MAR03322, EC 1.3.1.34
   2-trans-4-cis-decadienoyl-CoA + H+ + NADH => NAD+ + trans-3-decenoyl-CoA  (peroxisome)
   Genes: DECR1 or DECR2
   Evidence: PMID 7775433, 11356164
   MetaNetX MNXR124610

19. MAR03323, EC 5.3.3.8
   (2E)-decenoyl-CoA <=> trans-3-decenoyl-CoA  (peroxisome)
   Genes: HADHA and EHHADH and ECI1 and ECI2